A KEGG organism pathway
Organism: Haemophilus influenzae R2866 (nontypeable) (Prokaryotes > Bacteria > other Gammaproteobacteria > Haemophilus)
Genes are placed on KEGG's reference pathway by orthology. The organism may not use every step.

Reaction sequence 1:
(1) L-Aspartate => 4-Phospho-L-aspartate. ATP + L-Aspartate <=> ADP + 4-Phospho-L-aspartate (R00480, EC 2.7.2.4). Catalysed by bifunctional aspartokinase / homoserine dehydrogenase 1: thrA (R2866_0512).
(2) 4-Phospho-L-aspartate => L-Aspartate 4-semialdehyde. L-Aspartate 4-semialdehyde + Orthophosphate + NADP+ <=> 4-Phospho-L-aspartate + NADPH + H+ (R02291, EC 1.2.1.11). Catalysed by aspartate-semialdehyde dehydrogenase: asd (R2866_1833).
(3) L-Aspartate 4-semialdehyde <=> L-Homoserine. L-Homoserine + NAD+ <=> L-Aspartate 4-semialdehyde + NADH + H+ (R01773, EC 1.1.1.3). Catalysed by bifunctional aspartokinase / homoserine dehydrogenase 1: thrA. Alternatively: L-Homoserine + NADP+ <=> L-Aspartate 4-semialdehyde + NADPH + H+ (R01775, EC 1.1.1.3). Catalysed by bifunctional aspartokinase / homoserine dehydrogenase 1: thrA.
(4) L-Homoserine => O-Phospho-L-homoserine. ATP + L-Homoserine <=> ADP + O-Phospho-L-homoserine (R01771, EC 2.7.1.39). Catalysed by homoserine kinase: thrB (R2866_0513).
(5) O-Phospho-L-homoserine => L-Threonine. O-Phospho-L-homoserine + H2O <=> L-Threonine + Orthophosphate (R01466, EC 4.2.3.1). Catalysed by threonine synthase: thrC (R2866_0514).

Reaction sequence 2:
(1) 3-Phospho-D-glycerate <=> 3-Phosphonooxypyruvate. 3-Phospho-D-glycerate + NAD+ <=> 3-Phosphonooxypyruvate + NADH + H+ (R01513, EC 1.1.1.95). Catalysed by D-3-phosphoglycerate dehydrogenase / 2-oxoglutarate reductase: serA (R2866_0108).
(2) 3-Phosphonooxypyruvate <=> O-Phospho-L-serine. O-Phospho-L-serine + 2-Oxoglutarate <=> 3-Phosphonooxypyruvate + L-Glutamate (R04173, EC 2.6.1.52). Catalysed by phosphoserine aminotransferase: serC (R2866_1234).
(3) O-Phospho-L-serine => L-Serine. O-Phospho-L-serine + H2O <=> L-Serine + Orthophosphate (R00582, EC 3.1.3.3). Catalysed by phosphoserine phosphatase: serB (R2866_1363).

Further reactions:
  L-Aspartate 4-semialdehyde => L-2,4-Diaminobutanoate. L-Glutamate + L-Aspartate 4-semialdehyde <=> 2-Oxoglutarate + L-2,4-Diaminobutanoate (R06977, EC 2.6.1.76). Catalysed by diaminobutyrate-2-oxoglutarate transaminase: dat (R2866_1432).
  Glycine <=> L-Serine. 5,10-Methylenetetrahydrofolate + Glycine + H2O <=> Tetrahydrofolate + L-Serine (R00945, EC 2.1.2.1). Catalysed by glycine hydroxymethyltransferase: glyA (R2866_1493).
  L-Serine => Pyruvate. L-Serine <=> Pyruvate + Ammonia (R00220, EC 4.3.1.17, 4.3.1.19). Catalysed by L-serine dehydratase: sdaA (R2866_0292); threonine dehydratase: ilvA (R2866_1655).
  Dihydrolipoylprotein => Lipoylprotein. Dihydrolipoylprotein + NAD+ <=> Lipoylprotein + NADH + H+ (R03815, EC 1.8.1.4). Catalysed by dihydrolipoyl dehydrogenase: lpdA (R2866_0820).
  L-2,4-Diaminobutanoate => 1,3-Diaminopropane. L-2,4-Diaminobutanoate <=> 1,3-Diaminopropane + CO2 (R07650, EC 4.1.1.86). Catalysed by L-2,4-diaminobutyrate decarboxylase: ddc (R2866_1435).
  L-Threonine => 2-Oxobutanoate. L-Threonine <=> 2-Oxobutanoate + Ammonia (R00996, EC 4.3.1.19). Catalysed by threonine dehydratase: ilvA.
  L-Serine => Phosphatidylserine. CDP-diacylglycerol + L-Serine <=> CMP + Phosphatidylserine (R01800, EC 2.7.8.8). Catalysed by CDP-diacylglycerol---serine O-phosphatidyltransferase: pssA (R2866_0150).
  L-Serine => L-Tryptophan. L-Serine + Indoleglycerol phosphate <=> L-Tryptophan + D-Glyceraldehyde 3-phosphate + H2O (R02722, EC 4.2.1.20). Catalysed by tryptophan synthase alpha chain: trpA (R2866_0959); tryptophan synthase beta chain: trpB (R2866_0960).
  D-Glycerate <=> Hydroxypyruvate. D-Glycerate + NAD+ <=> Hydroxypyruvate + NADH + H+ (R01388, EC 1.1.1.29). Catalysed by glycerate dehydrogenase: hprA (R2866_1089).
  D-Glycerate => 2-Phospho-D-glycerate. D-Glycerate + ATP <=> 2-Phospho-D-glycerate + ADP (R08572, EC 2.7.1.165). Catalysed by glycerate 2-kinase: garK (R2866_0510).
  2-Phospho-D-glycerate <=> 3-Phospho-D-glycerate (R01518, EC 5.4.2.11). Catalysed by 2,3-bisphosphoglycerate-dependent phosphoglycerate mutase: gpmA (R2866_1639).

This pathway is Glycine, serine and threonine metabolism - Haemophilus influenzae R2866 (nontypeable).
KEGG pathway hiz00260
Class: Metabolism > Amino acid metabolism

Serine is derived from 3-phospho-D-glycerate, an intermediate of glycolysis, and glycine is derived from serine. Threonine is an essential amino acid, which animals cannot synthesize. In bacteria and plants, threonine is derived from aspartate.

Modules complete in this genome:
  Serine biosynthesis, glycerate-3P => serine (M00020)
  Threonine biosynthesis, aspartate => homoserine => threonine (M00018)
